ppGpp biosynthesis in Parasutterella excrementihominis YIT 11859
Subsystem of Generated by homology with MetaCyc database (JunGeng/Microbiota-D3), a genome-scale metabolic model of Parasutterella excrementihominis YIT 11859. It holds 5 reactions and 4 genes.

reaction | equation | compartment | EC | gene rule | PMID
GTP pyrophosphokinase | ATP + GTP → AMP + pppGpp | system | 2.7.6.5 | HMPREF9439_RS07080 [WP_008811479.1] | -
guanosine 3'-diphosphate 5'-triphosphate 3'-diphosphatase | pppGpp + H2O → GTP + diphosphate + H+ | system | 3.1.7.2 | HMPREF9439_RS01105 [WP_008863386.1] | 365225
GDP diphosphokinase;GDP pyrophosphokinase | ATP + GDP → AMP + ppGpp | system | 2.7.6.5 | HMPREF9439_RS07080 [WP_008811479.1] or HMPREF9439_RS01105 [WP_008863386.1] | -
guanosine-3',5'-bis(diphosphate) 3'-diphosphatase | ppGpp + H2O → GDP + diphosphate + H+ | system | 3.1.7.2 | HMPREF9439_RS01105 [WP_008863386.1] | -
GDP kinase | ATP + GDP → ADP + GTP | system | 2.7.4.6 | ndk [WP_008811549.1] or adk [WP_008864831.1] | -

Genes: HMPREF9439_RS07080, HMPREF9439_RS01105, ndk, adk